One subsystem of BiGGr 562_50220, a genome-scale metabolic model of Escherichia coli (genome 562.50220): 301 reactions and 274 genes (part 1 of 2).
The model file names no subsystems; reactions are grouped by the subsystem or pathway that their identifiers have in BiGG, VMH, KEGG or MetaCyc, so a group may be only a fragment of its pathway.

1. sucrose transport via PEP:Pyr  (periplasm)
   phosphonatoenolpyruvate [cytosol] + sucrose [periplasm] => pyruvate [cytosol] + sucrose 6(F)-phosphate(2-) [cytosol]
   Genes: EKAEDLHP_03014 and EKAEDLHP_03016 and EKAEDLHP_03015 and EKAEDLHP_03003

2. pyruvate reversible transport via proton symport (periplasm)
   hydron [periplasm] + pyruvate [periplasm] <=> hydron [cytosol] + pyruvate [cytosol]

3. 2-oxoglutarate reversible transport via symport (periplasm)
   2-oxoglutarate(2-) [periplasm] + hydron [periplasm] <=> 2-oxoglutarate(2-) [cytosol] + hydron [cytosol]
   Genes: EKAEDLHP_02830

4. L-tryptophan reversible transport via proton symport (periplasm)
   hydron [periplasm] + L-tryptophan zwitterion [periplasm] <=> hydron [cytosol] + L-tryptophan zwitterion [cytosol]
   Genes: EKAEDLHP_02248 or EKAEDLHP_01693 or EKAEDLHP_00883

5. L-tyrosine reversible transport via proton symport (periplasm)
   hydron [periplasm] + L-tyrosine [periplasm] <=> hydron [cytosol] + L-tyrosine [cytosol]
   Genes: EKAEDLHP_03512 or EKAEDLHP_00883

6. Xanthosine transport via proton symport (periplasm)
   hydron [periplasm] + xanthosine [periplasm] <=> hydron [cytosol] + xanthosine [cytosol]
   Genes: EKAEDLHP_03026

7. L-arabinose transport via proton symport (periplasm)
   aldehydo-L-arabinose [periplasm] + hydron [periplasm] <=> aldehydo-L-arabinose [cytosol] + hydron [cytosol]
   Genes: EKAEDLHP_02605

8. L-arabinose transport via proton antiport (periplasm)
   aldehydo-L-arabinose [cytosol] + hydron [periplasm] => aldehydo-L-arabinose [periplasm] + hydron [cytosol]
   Genes: EKAEDLHP_03917

9. L-arabinose transport via ABC system (periplasm), EC 3.6.3.17
   aldehydo-L-arabinose [periplasm] + ATP(4-) [cytosol] + H2O [cytosol] => ADP(3-) [cytosol] + aldehydo-L-arabinose [cytosol] + hydron [cytosol] + phosphate [cytosol]
   Genes: EKAEDLHP_03520 and EKAEDLHP_03518 and EKAEDLHP_03519

10. adenine transport via proton symport (reversible) (periplasm)
   adenine [periplasm] + hydron [periplasm] <=> adenine [cytosol] + hydron [cytosol]
   Genes: EKAEDLHP_01762 or EKAEDLHP_01688 or EKAEDLHP_01737

11. allantoin transport in via proton symport (periplasm)
   1-(5-hydroxy-2-oxo-2,3-dihydroimidazol-4-yl)urea [periplasm] + hydron [periplasm] <=> 1-(5-hydroxy-2-oxo-2,3-dihydroimidazol-4-yl)urea [cytosol] + hydron [cytosol]
   Genes: EKAEDLHP_00444

12. L-asparagine reversible transport via proton symport (periplasm)
   L-asparagine [periplasm] + hydron [periplasm] <=> L-asparagine [cytosol] + hydron [cytosol]
   Genes: EKAEDLHP_04009

13. L-fucose transport via proton symport (periplasm)
   alpha-L-fucose [periplasm] + hydron [periplasm] <=> alpha-L-fucose [cytosol] + hydron [cytosol]
   Genes: EKAEDLHP_02646

14. D-galactarte transport via proton symport, reversible (periplasm)
   galactarate(2-) [periplasm] + hydron [periplasm] <=> galactarate(2-) [cytosol] + hydron [cytosol]
   Genes: EKAEDLHP_02658 or EKAEDLHP_02288

15. acetate reversible transport via proton symport (periplasm)
   acetate [periplasm] + hydron [periplasm] <=> acetate [cytosol] + hydron [cytosol]
   Genes: EKAEDLHP_00980

16. 2-dehydro-3-deoxy-D-gluconate transport via proton symport, reversible (periplasm)
   2-dehydro-3-deoxy-D-gluconate [periplasm] + hydron [periplasm] <=> 2-dehydro-3-deoxy-D-gluconate [cytosol] + hydron [cytosol]
   Genes: EKAEDLHP_01479

17. L-carnitine outward transport (H+ antiport)
   (R)-carnitine [periplasm] + hydron [periplasm] <=> (R)-carnitine [cytosol] + hydron [cytosol]
   Genes: EKAEDLHP_01268

18. D-carnitine outward transport (H+ antiport)
   (S)-carnitine [periplasm] + hydron [periplasm] <=> (S)-carnitine [cytosol] + hydron [cytosol]
   Genes: EKAEDLHP_01268

19. L-carnitine/D-carnitine antiporter (periplasm)
   (S)-carnitine [cytosol] + (R)-carnitine [periplasm] => (S)-carnitine [periplasm] + (R)-carnitine [cytosol]
   Genes: EKAEDLHP_00950

20. D-carnitine transport via ABC system (periplasm)
   ATP(4-) [cytosol] + (S)-carnitine [periplasm] + H2O [cytosol] => ADP(3-) [cytosol] + (S)-carnitine [cytosol] + hydron [cytosol] + phosphate [cytosol]
   Genes: EKAEDLHP_02766 and EKAEDLHP_02768 and EKAEDLHP_02767

21. cronobetaine outward transport (H+ antiport)
   (E)-4-(trimethylammonio)but-2-enoate [periplasm] + hydron [periplasm] <=> (E)-4-(trimethylammonio)but-2-enoate [cytosol] + hydron [cytosol]
   Genes: EKAEDLHP_01268

22. phenylacetaldehyde reversible transport via proton symport (periplasm)
   hydron [periplasm] + phenylacetaldehyde [periplasm] <=> hydron [cytosol] + phenylacetaldehyde [cytosol]

23. L-lactate reversible transport via proton symport (periplasm)
   hydron [periplasm] + (S)-lactate [periplasm] <=> hydron [cytosol] + (S)-lactate [cytosol]
   Genes: EKAEDLHP_01811 or EKAEDLHP_02449

24. Indole transport via proton symport, irreversible (periplasm)
   hydron [cytosol] + 3H-indole [cytosol] => hydron [periplasm] + 3H-indole [periplasm]
   Genes: EKAEDLHP_02151 and EKAEDLHP_02152 and EKAEDLHP_02376

25. succinate transport via proton symport (2 H) (periplasm)
   2 hydron [periplasm] + succinate(2-) [periplasm] => 2 hydron [cytosol] + succinate(2-) [cytosol]
   Genes: EKAEDLHP_01896 or EKAEDLHP_00980

26. L-proline reversible transport via proton symport (periplasm)
   hydron [periplasm] + L-proline [periplasm] <=> hydron [cytosol] + L-proline [cytosol]
   Genes: EKAEDLHP_01268 or EKAEDLHP_00548

27. D-fructuronate transport via proton symport, reversible (periplasm)
   D-fructofuranuronate [periplasm] + hydron [periplasm] <=> D-fructofuranuronate [cytosol] + hydron [cytosol]
   Genes: EKAEDLHP_01075

28. D-glycerate transport via proton symport, reversible (periplasm)
   D-glycerate [periplasm] + hydron [periplasm] <=> D-glycerate [cytosol] + hydron [cytosol]
   Genes: EKAEDLHP_02288 or EKAEDLHP_02658

29. L-glutamate transport via proton symport, reversible (periplasm)
   L-glutamate(1-) [periplasm] + hydron [periplasm] <=> L-glutamate(1-) [cytosol] + hydron [cytosol]
   Genes: EKAEDLHP_01297

30. 4-aminobutyrate/glutamate antiport (periplasm)
   gamma-aminobutyric acid [cytosol] + L-glutamate(1-) [periplasm] <=> gamma-aminobutyric acid [periplasm] + L-glutamate(1-) [cytosol]
   Genes: EKAEDLHP_03962

31. 4-aminobutyrate transport in via proton symport (periplasm)
   gamma-aminobutyric acid [periplasm] + hydron [periplasm] => gamma-aminobutyric acid [cytosol] + hydron [cytosol]
   Genes: EKAEDLHP_02782

32. 3-hydroxycinnamic acid transport via proton symport, reversible (periplasm)
   trans-3-coumarate [periplasm] + hydron [periplasm] <=> trans-3-coumarate [cytosol] + hydron [cytosol]
   Genes: EKAEDLHP_00592

33. L-histidine reversible transport via proton symport (periplasm)
   hydron [periplasm] + L-histidine zwitterion [periplasm] <=> hydron [cytosol] + L-histidine zwitterion [cytosol]
   Genes: EKAEDLHP_00883

34. D-galacturonate transport via proton symport, reversible (periplasm)
   aldehydo-D-galacturonate [periplasm] + hydron [periplasm] <=> aldehydo-D-galacturonate [cytosol] + hydron [cytosol]
   Genes: EKAEDLHP_02321

35. D-gluconate transport via proton symport, reversible (periplasm)
   D-gluconate [periplasm] + hydron [periplasm] <=> D-gluconate [cytosol] + hydron [cytosol]
   Genes: EKAEDLHP_01075 or EKAEDLHP_01991 or EKAEDLHP_02013

36. D-glucarate transport via proton symport, reversible (periplasm)
   D-glucarate(2-) [periplasm] + hydron [periplasm] <=> D-glucarate(2-) [cytosol] + hydron [cytosol]
   Genes: EKAEDLHP_02288 or EKAEDLHP_02658

37. 3-phenylpropionate transport via proton symport, reversible (periplasm)
   hydron [periplasm] + 3-phenylpropionate [periplasm] <=> hydron [cytosol] + 3-phenylpropionate [cytosol]
   Genes: EKAEDLHP_02881

38. D-glucuronate transport via proton symport, reversible (periplasm)
   D-glucopyranuronate [periplasm] + hydron [periplasm] <=> D-glucopyranuronate [cytosol] + hydron [cytosol]
   Genes: EKAEDLHP_01479 or EKAEDLHP_02321

39. glycolate transport via proton symport, reversible (periplasm)
   glycolate [periplasm] + hydron [periplasm] <=> glycolate [cytosol] + hydron [cytosol]
   Genes: EKAEDLHP_01811 or EKAEDLHP_02449

40. 3-(3-hydroxyphenyl)propionate transport via proton symport, reversible (periplasm)
   3-(3-hydroxyphenyl)propanoate [periplasm] + hydron [periplasm] <=> 3-(3-hydroxyphenyl)propanoate [cytosol] + hydron [cytosol]
   Genes: EKAEDLHP_00592

41. D-lactate transport via proton symport (periplasm)
   hydron [periplasm] + (R)-lactate [periplasm] <=> hydron [cytosol] + (R)-lactate [cytosol]
   Genes: EKAEDLHP_01811 or EKAEDLHP_02449

42. L-phenylalanine reversible transport via proton symport (periplasm)
   hydron [periplasm] + L-phenylalanine zwitterion [periplasm] <=> hydron [cytosol] + L-phenylalanine zwitterion [cytosol]
   Genes: EKAEDLHP_00339 or EKAEDLHP_00883

43. 5-Methylthio-D-ribose transport via proton symport (periplasm)
   S-methyl-5-thio-D-ribofuranose [cytosol] + hydron [cytosol] => S-methyl-5-thio-D-ribofuranose [periplasm] + hydron [periplasm]

44. thymidine transport in via proton symport (periplasm)
   hydron [periplasm] + thymidine [periplasm] => hydron [cytosol] + thymidine [cytosol]
   Genes: EKAEDLHP_02467 or EKAEDLHP_03037

45. 3-hydroxypropionate transport via proton symport (periplasm)
   3-hydroxypropionate [cytosol] + hydron [cytosol] => 3-hydroxypropionate [periplasm] + hydron [periplasm]

46. D-xylose transport in via proton symport (periplasm)
   hydron [periplasm] + D-xylopyranose [periplasm] => hydron [cytosol] + D-xylopyranose [cytosol]
   Genes: EKAEDLHP_01348

47. p-aminobenzoyl glutamate:H+ symporter
   N-(4-aminobenzoyl)-L-glutamate [periplasm] + hydron [periplasm] <=> N-(4-aminobenzoyl)-L-glutamate [cytosol] + hydron [cytosol]
   Genes: EKAEDLHP_04092

48. acetoacetate transport via proton symport  (periplasm)
   acetoacetate [periplasm] + hydron [periplasm] <=> acetoacetate [cytosol] + hydron [cytosol]
   Genes: GAP

49. Butyrate transport via proton symport, reversible (periplasm)
   butyrate [periplasm] + hydron [periplasm] <=> butyrate [cytosol] + hydron [cytosol]
   Genes: GAP

50. L-idonate transport via proton symport, reversible (periplasm), EC 3.6.3
   hydron [periplasm] + L-idonate [periplasm] <=> hydron [cytosol] + L-idonate [cytosol]
   Genes: GAP

51. hexanoate transport via proton symport, reversible (periplasm)
   hydron [periplasm] + hexanoate [periplasm] <=> hydron [cytosol] + hexanoate [cytosol]
   Genes: GAP

52. 5-Dehydro-D-gluconate transport via proton symport, reversible (periplasm)
   5-dehydro-D-gluconate [periplasm] + hydron [periplasm] <=> 5-dehydro-D-gluconate [cytosol] + hydron [cytosol]
   Genes: GAP

53. uridine transport in via proton symport (periplasm)
   hydron [periplasm] + uridine [periplasm] => hydron [cytosol] + uridine [cytosol]
   Genes: EKAEDLHP_03026

54. L-xylulose transport in via proton symport (periplasm)
   hydron [periplasm] + L-xylulose [periplasm] => hydron [cytosol] + L-xylulose [cytosol]
   Genes: EKAEDLHP_01845 and EKAEDLHP_01844 and EKAEDLHP_01843

55. N-acetylneuraminate proton symport (periplasm)
   N-acetyl-beta-neuraminate [periplasm] + hydron [periplasm] => N-acetyl-beta-neuraminate [cytosol] + hydron [cytosol]
   Genes: EKAEDLHP_02191

56. adenosine transport in via proton symport (periplasm)
   adenosine [periplasm] + hydron [periplasm] => adenosine [cytosol] + hydron [cytosol]
   Genes: EKAEDLHP_02467 or EKAEDLHP_03037

57. L-aspartate transport in via proton symport (periplasm)
   L-aspartate(1-) [periplasm] + hydron [periplasm] => L-aspartate(1-) [cytosol] + hydron [cytosol]
   Genes: EKAEDLHP_01297

58. succinate:aspartate antiporter (periplasm)
   L-aspartate(1-) [periplasm] + succinate(2-) [cytosol] <=> L-aspartate(1-) [cytosol] + succinate(2-) [periplasm]
   Genes: EKAEDLHP_01239 or EKAEDLHP_01255 or EKAEDLHP_00291

59. L-aspartate uptake via facillitated diffusion
   L-aspartate(1-) [periplasm] <=> L-aspartate(1-) [cytosol]
   Genes: EKAEDLHP_04227

60. succinate:fumarate antiporter (periplasm)
   fumarate(2-) [periplasm] + succinate(2-) [cytosol] <=> fumarate(2-) [cytosol] + succinate(2-) [periplasm]
   Genes: EKAEDLHP_01255 or EKAEDLHP_00291 or EKAEDLHP_01239

61. fumarate transport via diffusion in (periplasm)
   fumarate(2-) [periplasm] <=> fumarate(2-) [cytosol]
   Genes: EKAEDLHP_04227

62. Tartrate/succinate antiporter (periplasm)
   succinate(2-) [cytosol] + L-tartrate(2-) [periplasm] <=> succinate(2-) [periplasm] + L-tartrate(2-) [cytosol]
   Genes: EKAEDLHP_02350

63. Succintate transport via proton symport (3 H) (periplasm)
   3 hydron [periplasm] + succinate(2-) [periplasm] => 3 hydron [cytosol] + succinate(2-) [cytosol]
   Genes: EKAEDLHP_01255 or EKAEDLHP_01239

64. Citrate transport via succinate antiport (periplasm)
   citrate(3-) [periplasm] + succinate(2-) [cytosol] => citrate(3-) [cytosol] + succinate(2-) [periplasm]
   Genes: EKAEDLHP_00300

65. citrate transport out via proton antiport (periplasm)
   citrate(3-) [cytosol] + hydron [periplasm] => citrate(3-) [periplasm] + hydron [cytosol]

66. succinate:malate antiporter (periplasm)
   (S)-malate(2-) [periplasm] + succinate(2-) [cytosol] <=> (S)-malate(2-) [cytosol] + succinate(2-) [periplasm]
   Genes: EKAEDLHP_01239 or EKAEDLHP_01255 or EKAEDLHP_00291

67. L-malate transport out via proton antiport (periplasm)
   hydron [periplasm] + (S)-malate(2-) [cytosol] => hydron [cytosol] + (S)-malate(2-) [periplasm]

68. Malate transport via proton symport (2 H) (periplasm)
   2 hydron [periplasm] + (S)-malate(2-) [periplasm] => 2 hydron [cytosol] + (S)-malate(2-) [cytosol]
   Genes: EKAEDLHP_01896

69. Malate transport via proton symport (3 H) (periplasm)
   3 hydron [periplasm] + (S)-malate(2-) [periplasm] => 3 hydron [cytosol] + (S)-malate(2-) [cytosol]
   Genes: EKAEDLHP_01255 or EKAEDLHP_01239

70. succinate:D-tartrate antiporter (periplasm)
   succinate(2-) [cytosol] + D-tartrate(2-) [periplasm] <=> succinate(2-) [periplasm] + D-tartrate(2-) [cytosol]
   Genes: EKAEDLHP_01255

71. succinate transport via diffusion in (periplasm)
   succinate(2-) [periplasm] <=> succinate(2-) [cytosol]
   Genes: EKAEDLHP_04227

72. Aspartate transport via proton symport (2 H) (periplasm)
   L-aspartate(1-) [periplasm] + 2 hydron [periplasm] => L-aspartate(1-) [cytosol] + 2 hydron [cytosol]
   Genes: EKAEDLHP_01896

73. L-asparate transport via proton symport (3 H) (periplasm)
   L-aspartate(1-) [periplasm] + 3 hydron [periplasm] => L-aspartate(1-) [cytosol] + 3 hydron [cytosol]
   Genes: EKAEDLHP_01239 or EKAEDLHP_01255

74. deoxyguanosine transport in via proton symport (periplasm)
   2'-deoxyguanosine [periplasm] + hydron [periplasm] => 2'-deoxyguanosine [cytosol] + hydron [cytosol]
   Genes: EKAEDLHP_02467

75. deoxyinosine transport in via proton symport (periplasm)
   2'-deoxyinosine [periplasm] + hydron [periplasm] => 2'-deoxyinosine [cytosol] + hydron [cytosol]
   Genes: EKAEDLHP_02467

76. deoxyuridine transport in via proton symport (periplasm)
   2'-deoxyuridine [periplasm] + hydron [periplasm] => 2'-deoxyuridine [cytosol] + hydron [cytosol]
   Genes: EKAEDLHP_03037 or EKAEDLHP_02467

77. D-galactose transport in via proton symport (periplasm)
   alpha-D-galactose [periplasm] + hydron [periplasm] => alpha-D-galactose [cytosol] + hydron [cytosol]
   Genes: EKAEDLHP_02489

78. Fumarate transport via proton symport (2 H) (periplasm)
   fumarate(2-) [periplasm] + 2 hydron [periplasm] => fumarate(2-) [cytosol] + 2 hydron [cytosol]
   Genes: EKAEDLHP_01896

79. Fumarate transport via proton symport (3 H) (periplasm)
   fumarate(2-) [periplasm] + 3 hydron [periplasm] => fumarate(2-) [cytosol] + 3 hydron [cytosol]
   Genes: EKAEDLHP_01239 or EKAEDLHP_01255 or EKAEDLHP_00291

80. cytosine transport in via proton symport (periplasm)
   cytosine [periplasm] + hydron [periplasm] => cytosine [cytosol] + hydron [cytosol]
   Genes: EKAEDLHP_00609

81. Cyanate transport via proton symport (periplasm)
   cyanate [periplasm] + hydron [periplasm] => cyanate [cytosol] + hydron [cytosol]
   Genes: EKAEDLHP_00604

82. cytidine transport in via proton symport (periplasm)
   cytidine [periplasm] + hydron [periplasm] => cytidine [cytosol] + hydron [cytosol]
   Genes: EKAEDLHP_03037 or EKAEDLHP_02467

83. deoxyadenosine transport in via proton symport (periplasm)
   2'-deoxyadenosine [periplasm] + hydron [periplasm] => 2'-deoxyadenosine [cytosol] + hydron [cytosol]
   Genes: EKAEDLHP_03037 or EKAEDLHP_02467

84. deoxycytidine transport in via proton symport (periplasm)
   2'-deoxycytidine [periplasm] + hydron [periplasm] => 2'-deoxycytidine [cytosol] + hydron [cytosol]
   Genes: EKAEDLHP_03037 or EKAEDLHP_02467

85. Lysine/Cadaverine antiporter (periplasm)
   cadaverine(2+) [cytosol] + hydron [periplasm] + L-lysinium(1+) [periplasm] => cadaverine(2+) [periplasm] + hydron [cytosol] + L-lysinium(1+) [cytosol]
   Genes: EKAEDLHP_01245

86. L-lysine transport out via proton antiport (cytoplasm to periplasm)
   hydron [periplasm] + L-lysinium(1+) [cytosol] => hydron [cytosol] + L-lysinium(1+) [periplasm]
   Genes: EKAEDLHP_02513 or EKAEDLHP_00041

87. L-lysine transport via ABC system (periplasm), EC 3.6.3.21
   ATP(4-) [cytosol] + H2O [cytosol] + L-lysinium(1+) [periplasm] => ADP(3-) [cytosol] + hydron [cytosol] + L-lysinium(1+) [cytosol] + phosphate [cytosol]
   Genes: EKAEDLHP_03110 and EKAEDLHP_03112 and EKAEDLHP_03108 and EKAEDLHP_03111

88. L-lysine transport in via proton symport (periplasm)
   hydron [periplasm] + L-lysinium(1+) [periplasm] => hydron [cytosol] + L-lysinium(1+) [cytosol]
   Genes: EKAEDLHP_03250

89. enterochelin transport (secretion)
   enterobactin [cytosol] + hydron [periplasm] => enterobactin [periplasm] + hydron [cytosol]
   Genes: EKAEDLHP_00322

90. putrescine transport in via proton symport
   hydron [periplasm] + 1,4-butanediammonium [periplasm] => hydron [cytosol] + 1,4-butanediammonium [cytosol]
   Genes: EKAEDLHP_00227 or EKAEDLHP_04132 or EKAEDLHP_03387

91. putrescine/ornithine antiporter (periplasm)
   L-ornithinium(1+) [cytosol] + 1,4-butanediammonium [periplasm] <=> L-ornithinium(1+) [periplasm] + 1,4-butanediammonium [cytosol]
   Genes: EKAEDLHP_00227

92. ornithine transport via ABC system (periplasm), EC 3.6.3.21
   ATP(4-) [cytosol] + H2O [cytosol] + L-ornithinium(1+) [periplasm] => ADP(3-) [cytosol] + hydron [cytosol] + L-ornithinium(1+) [cytosol] + phosphate [cytosol]
   Genes: EKAEDLHP_03111 and EKAEDLHP_03110 and EKAEDLHP_03112 and EKAEDLHP_03108

93. arginine/ornithine antiporter (periplasm)
   L-argininium(1+) [periplasm] + L-ornithinium(1+) [cytosol] <=> L-argininium(1+) [cytosol] + L-ornithinium(1+) [periplasm]
   Genes: EKAEDLHP_03811

94. Arginine/agmatine antiport (periplasm)
   agmatinium(2+) [cytosol] + L-argininium(1+) [periplasm] <=> agmatinium(2+) [periplasm] + L-argininium(1+) [cytosol]
   Genes: EKAEDLHP_01263

95. L-arginine transport out via proton antiport (cytoplasm to periplasm)
   L-argininium(1+) [cytosol] + hydron [periplasm] => L-argininium(1+) [periplasm] + hydron [cytosol]
   Genes: EKAEDLHP_02513

96. L-arginine transport via ABC system (periplasm), EC 3.6.3.21
   L-argininium(1+) [periplasm] + ATP(4-) [cytosol] + H2O [cytosol] => ADP(3-) [cytosol] + L-argininium(1+) [cytosol] + hydron [cytosol] + phosphate [cytosol]
   Genes: (EKAEDLHP_03110 and EKAEDLHP_03112 and EKAEDLHP_03108 and EKAEDLHP_03111) or (EKAEDLHP_00051 and EKAEDLHP_00055 and EKAEDLHP_00052 and EKAEDLHP_00053 and EKAEDLHP_00054)

97. Lipoate transport via proton symport (periplasm)
   hydron [periplasm] + (R)-lipoic acid [periplasm] => hydron [cytosol] + (R)-lipoic acid [cytosol]

98. shikimate transport in via proton symport (periplasm)
   hydron [periplasm] + shikimate [periplasm] => hydron [cytosol] + shikimate [cytosol]
   Genes: EKAEDLHP_03439

99. melibiose transport in via symport (periplasm)
   hydron [periplasm] + melibiose [periplasm] => hydron [cytosol] + melibiose [cytosol]
   Genes: EKAEDLHP_01258 or EKAEDLHP_00602

100. melibiose transport in via antiport (periplasm)
   hydron [periplasm] + melibiose [cytosol] => hydron [cytosol] + melibiose [periplasm]
   Genes: EKAEDLHP_03917

101. L-rhamnose transport via proton symport (periplasm)
   hydron [periplasm] + L-rhamnopyranose [periplasm] => hydron [cytosol] + L-rhamnopyranose [cytosol]
   Genes: EKAEDLHP_01481

102. inosine transport in via proton symport (periplasm)
   hydron [periplasm] + inosine [periplasm] => hydron [cytosol] + inosine [cytosol]
   Genes: EKAEDLHP_02467 or EKAEDLHP_03026 or EKAEDLHP_03037

103. inosine transport out via proton antiport (perisplasm)
   hydron [periplasm] + inosine [cytosol] => hydron [cytosol] + inosine [periplasm]
   Genes: EKAEDLHP_01739

104. L-Lyxose transport via proton symport (periplasm)
   hydron [periplasm] + L-lyxopyranose [periplasm] => hydron [cytosol] + L-lyxopyranose [cytosol]
   Genes: EKAEDLHP_01481

105. Lactose transport via proton aniport (periplasm)
   hydron [periplasm] + lactose [cytosol] => hydron [cytosol] + lactose [periplasm]
   Genes: EKAEDLHP_03917 or EKAEDLHP_03236 or EKAEDLHP_00921

106. Lactose transport via proton symport (periplasm)
   hydron [periplasm] + lactose [periplasm] => hydron [cytosol] + lactose [cytosol]
   Genes: EKAEDLHP_00602

107. D-glucose transport in via proton symport (periplasm)
   D-glucopyranose [periplasm] + hydron [periplasm] => D-glucopyranose [cytosol] + hydron [cytosol]
   Genes: EKAEDLHP_02489

108. xanthine transport in via proton symport (periplasm)
   hydron [periplasm] + 7H-xanthine [periplasm] => hydron [cytosol] + 7H-xanthine [cytosol]
   Genes: EKAEDLHP_02553 or EKAEDLHP_01762 or EKAEDLHP_02548

109. xanthine reversible transport (periplasm)
   7H-xanthine [periplasm] <=> 7H-xanthine [cytosol]

110. guanine transport in via proton symport (periplasm)
   guanine [periplasm] + hydron [periplasm] => guanine [cytosol] + hydron [cytosol]
   Genes: EKAEDLHP_01762

111. Guanine transport via diffusion (periplasm)
   guanine [periplasm] <=> guanine [cytosol]
   Genes: EKAEDLHP_02551 or EKAEDLHP_01310

112. formate transport via proton symport (uptake only, periplasm)
   formate [periplasm] + hydron [periplasm] => formate [cytosol] + hydron [cytosol]
   Genes: EKAEDLHP_00011 or EKAEDLHP_02926

113. formate transport via diffusion (cytoplasm to periplasm)
   formate [cytosol] => formate [periplasm]
   Genes: EKAEDLHP_00011 or EKAEDLHP_02926

114. manganese (Mn+2) transport in via proton symport (periplasm)
   hydron [periplasm] + manganese(2+) [periplasm] => hydron [cytosol] + manganese(2+) [cytosol]
   Genes: EKAEDLHP_03038

115. L-homoserineserine efflux via proton symport
   hydron [periplasm] + L-homoserine [cytosol] => hydron [cytosol] + L-homoserine [periplasm]
   Genes: EKAEDLHP_00103 or EKAEDLHP_01571

116. uracil transport in via proton symport (periplasm)
   hydron [periplasm] + uracil [periplasm] => hydron [cytosol] + uracil [cytosol]
   Genes: EKAEDLHP_02921 or EKAEDLHP_04403

117. uracil export via facillitated diffusion (periplasm)
   uracil [cytosol] => uracil [periplasm]

118. guanosine transport in via proton symport (periplasm)
   guanosine [periplasm] + hydron [periplasm] => guanosine [cytosol] + hydron [cytosol]
   Genes: EKAEDLHP_02467

119. guanosine transport out via proton antiport (periplasm)
   guanosine [cytosol] + hydron [periplasm] => guanosine [periplasm] + hydron [cytosol]
   Genes: EKAEDLHP_01739

120. Glycine betaine transport via proton symport (periplasm)
   glycine betaine [periplasm] + hydron [periplasm] => glycine betaine [cytosol] + hydron [cytosol]
   Genes: EKAEDLHP_03618 or EKAEDLHP_01268

121. Glycine betaine transport via proton antiport (periplasm)
   glycine betaine [cytosol] + hydron [periplasm] => glycine betaine [periplasm] + hydron [cytosol]
   Genes: EKAEDLHP_00402

122. Glycine betaine transport via ABC system (periplasm)
   ATP(4-) [cytosol] + glycine betaine [periplasm] + H2O [cytosol] => ADP(3-) [cytosol] + glycine betaine [cytosol] + hydron [cytosol] + phosphate [cytosol]
   Genes: (EKAEDLHP_03274 and EKAEDLHP_03276 and EKAEDLHP_03275 and EKAEDLHP_03277) or (EKAEDLHP_02768 and EKAEDLHP_02766 and EKAEDLHP_02767)

123. D-galactonate transport via proton symport (periplasm)
   D-galactonate [periplasm] + hydron [periplasm] => D-galactonate [cytosol] + hydron [cytosol]
   Genes: EKAEDLHP_01710

124. D-serine transport in via proton symport (periplasm)
   hydron [periplasm] + D-serine [periplasm] => hydron [cytosol] + D-serine [cytosol]
   Genes: EKAEDLHP_01161

125. L-threonine efflux transport via proton antiport (periplasm)
   hydron [periplasm] + L-threonine zwitterion [cytosol] => hydron [cytosol] + L-threonine zwitterion [periplasm]
   Genes: EKAEDLHP_00103 or EKAEDLHP_01572

126. L-threonine transport via ABC system (periplasm)
   ATP(4-) [cytosol] + H2O [cytosol] + L-threonine zwitterion [periplasm] => ADP(3-) [cytosol] + hydron [cytosol] + phosphate [cytosol] + L-threonine zwitterion [cytosol]
   Genes: EKAEDLHP_01972 and EKAEDLHP_01973 and EKAEDLHP_01966 and EKAEDLHP_01971 and EKAEDLHP_01974

127. L-threonine  via sodium symport (periplasm)
   sodium(1+) [periplasm] + L-threonine zwitterion [periplasm] => sodium(1+) [cytosol] + L-threonine zwitterion [cytosol]
   Genes: EKAEDLHP_02325

128. L-threonine reversible transport via proton symport (periplasm)
   hydron [periplasm] + L-threonine zwitterion [periplasm] => hydron [cytosol] + L-threonine zwitterion [cytosol]
   Genes: EKAEDLHP_02296

129. Orotate transport via proton symport (2 H) (periplasm)
   2 hydron [periplasm] + orotate [periplasm] => 2 hydron [cytosol] + orotate [cytosol]
   Genes: EKAEDLHP_01896

130. D-Malate transport via proton symport (2 H) (periplasm)
   2 hydron [periplasm] + (R)-malate(2-) [periplasm] => 2 hydron [cytosol] + (R)-malate(2-) [cytosol]
   Genes: EKAEDLHP_01896

131. choline transport via proton symport (periplasm)
   choline [periplasm] + hydron [periplasm] => choline [cytosol] + hydron [cytosol]
   Genes: EKAEDLHP_00635 or EKAEDLHP_03618

132. choline transport via proton antiport (periplasm)
   choline [cytosol] + hydron [periplasm] => choline [periplasm] + hydron [cytosol]
   Genes: EKAEDLHP_00402

133. choline transport via ABC system (periplasm)
   ATP(4-) [cytosol] + choline [periplasm] + H2O [cytosol] => ADP(3-) [cytosol] + choline [cytosol] + hydron [cytosol] + phosphate [cytosol]
   Genes: EKAEDLHP_03276 and EKAEDLHP_03277 and EKAEDLHP_03274 and EKAEDLHP_03275

134. L-phenylalanine transport out (periplasm)
   L-phenylalanine zwitterion [cytosol] => L-phenylalanine zwitterion [periplasm]
   Genes: EKAEDLHP_03982

135. L-tyrosine transport out (periplasm)
   L-tyrosine [cytosol] => L-tyrosine [periplasm]
   Genes: EKAEDLHP_03982

136. L-tryptophan transport out (periplasm)
   L-tryptophan zwitterion [cytosol] => L-tryptophan zwitterion [periplasm]
   Genes: EKAEDLHP_03982

137. taurine transport via ABC system (periplasm), EC 3.6.3.36
   ATP(4-) [cytosol] + H2O [cytosol] + taurine [periplasm] => ADP(3-) [cytosol] + hydron [cytosol] + phosphate [cytosol] + taurine [cytosol]
   Genes: EKAEDLHP_00584 and EKAEDLHP_00582 and EKAEDLHP_00583

138. NMN transport via NMN glycohydrolase (periplasm), EC 3.2.2.14
   H2O [cytosol] + NMN(-) [periplasm] => hydron [cytosol] + nicotinamide [cytosol] + D-ribofuranose 5-phosphate(2-) [cytosol]

139. thiamine transport via ABC system (periplasm)
   ATP(4-) [cytosol] + H2O [cytosol] + thiamine(1+) [periplasm] => ADP(3-) [cytosol] + hydron [cytosol] + phosphate [cytosol] + thiamine(1+) [cytosol]
   Genes: EKAEDLHP_00926 and EKAEDLHP_00924 and EKAEDLHP_00925

140. trehalose transport via PEP:Pyr PTS (periplasm), EC 2.7.1.69
   phosphonatoenolpyruvate [cytosol] + alpha,alpha-trehalose [periplasm] => pyruvate [cytosol] + alpha,alpha-trehalose 6-phosphate(2-) [cytosol]
   Genes: EKAEDLHP_03014 and EKAEDLHP_01132 and EKAEDLHP_03015 and EKAEDLHP_03016

141. D-xylose transport via ABC system (periplasm)
   ATP(4-) [cytosol] + H2O [cytosol] + D-xylopyranose [periplasm] => ADP(3-) [cytosol] + hydron [cytosol] + phosphate [cytosol] + D-xylopyranose [cytosol]
   Genes: EKAEDLHP_01854 and EKAEDLHP_01856 and EKAEDLHP_01855

142. Cob(1)alamin transport via ABC system (periplasm), EC 3.6.3.33
   ATP(4-) [cytosol] + cob(I)alamin(1-) [periplasm] + H2O [cytosol] => ADP(3-) [cytosol] + cob(I)alamin(1-) [cytosol] + hydron [cytosol] + phosphate [cytosol]
   Genes: EKAEDLHP_03704 and EKAEDLHP_00836 and EKAEDLHP_03702

143. N-Acetyl-D-glucosamine transport via PEP:Pyr PTS  (periplasm)
   N-acetyl-D-glucosamine [periplasm] + phosphonatoenolpyruvate [cytosol] => N-acetyl-D-glucosamine 6-phosphate(2-) [cytosol] + pyruvate [cytosol]
   Genes: (EKAEDLHP_03015 and EKAEDLHP_03014 and EKAEDLHP_03016 and EKAEDLHP_04313) or (EKAEDLHP_03016 and EKAEDLHP_03015 and EKAEDLHP_00238)

144. N-acetyl-D-mannosamine transport via PTS  (periplasm)
   N-acetyl-D-mannosamine [periplasm] + phosphonatoenolpyruvate [cytosol] => N-acetyl-D-mannopyranosamine 6-phosphate(2-) [cytosol] + pyruvate [cytosol]
   Genes: EKAEDLHP_03016 and EKAEDLHP_03600 and EKAEDLHP_03015 and EKAEDLHP_03601 and EKAEDLHP_03599

145. M-diaminopimelic acid ABC transport (periplasm)
   meso-2,6-diaminopimelic acid dizwitterion [periplasm] + ATP(4-) [cytosol] + H2O [cytosol] => meso-2,6-diaminopimelic acid dizwitterion [cytosol] + ADP(3-) [cytosol] + hydron [cytosol] + phosphate [cytosol]

146. Na+/Acetate symport (periplasm)
   acetate [periplasm] + sodium(1+) [periplasm] => acetate [cytosol] + sodium(1+) [cytosol]
   Genes: EKAEDLHP_01307

147. Dihydroxyacetone transport via facilitated diffusion (periplasm)
   dihydroxyacetone [periplasm] <=> dihydroxyacetone [cytosol]

148. L-aspartate transport via ABC system (periplasm), EC 3.6.3.21
   L-aspartate(1-) [periplasm] + ATP(4-) [cytosol] + H2O [cytosol] => ADP(3-) [cytosol] + L-aspartate(1-) [cytosol] + hydron [cytosol] + phosphate [cytosol]
   Genes: EKAEDLHP_00259 and EKAEDLHP_00261 and EKAEDLHP_00258 and EKAEDLHP_00260

149. Hypoxanthine transport (periplasm)
   hypoxanthine [periplasm] <=> hypoxanthine [cytosol]
   Genes: EKAEDLHP_01310 or EKAEDLHP_02551

150. Nicotinic acid uptake (periplasm)
   nicotinate [periplasm] => nicotinate [cytosol]

151. Carnitine/butyrobetaine antiporter (periplasm)
   (R)-carnitine [periplasm] + 4-(trimethylammonio)butanoate [cytosol] => (R)-carnitine [cytosol] + 4-(trimethylammonio)butanoate [periplasm]
   Genes: EKAEDLHP_00950

152. D-fructose transport via PEP:Pyr PTS (periplasm)
   beta-D-fructofuranose [periplasm] + phosphonatoenolpyruvate [cytosol] => beta-D-fructofuranose 1-phosphate(2-) [cytosol] + pyruvate [cytosol]
   Genes: EKAEDLHP_03016 and EKAEDLHP_03239 and EKAEDLHP_03237 and EKAEDLHP_03015

153. D-sorbitol transport via PEP:Pyr PTS (periplasm)
   phosphonatoenolpyruvate [cytosol] + D-glucitol [periplasm] => pyruvate [cytosol] + D-glucitol 6-phosphate(2-) [cytosol]
   Genes: EKAEDLHP_03015 and EKAEDLHP_02741 and EKAEDLHP_02742 and EKAEDLHP_02743 and EKAEDLHP_03016

154. butanesulfonate transport via ABC system (periplasm)
   ATP(4-) [cytosol] + butane-1-sulfonate [periplasm] + H2O [cytosol] => ADP(3-) [cytosol] + butane-1-sulfonate [cytosol] + hydron [cytosol] + phosphate [cytosol]
   Genes: (EKAEDLHP_04477 and EKAEDLHP_04478 and EKAEDLHP_04475) or (EKAEDLHP_00583 and EKAEDLHP_00584 and EKAEDLHP_00582)

155. ethanesulfonate transport via ABC system (periplasm)
   ATP(4-) [cytosol] + ethanesulfonate [periplasm] + H2O [cytosol] => ADP(3-) [cytosol] + ethanesulfonate [cytosol] + hydron [cytosol] + phosphate [cytosol]
   Genes: EKAEDLHP_04477 and EKAEDLHP_04478 and EKAEDLHP_04475

156. sulfoacetate transport via ABC system (periplasm)
   ATP(4-) [cytosol] + H2O [cytosol] + sulfonatoacetate [periplasm] => ADP(3-) [cytosol] + hydron [cytosol] + phosphate [cytosol] + sulfonatoacetate [cytosol]
   Genes: EKAEDLHP_04477 and EKAEDLHP_04478 and EKAEDLHP_04475

157. protoheme transport via ABC system (periplasm), EC 3.6.3.41
   ATP(4-) [cytosol] + H2O [cytosol] + ferroheme b(2-) [cytosol] => ADP(3-) [cytosol] + hydron [cytosol] + ferroheme b(2-) [periplasm] + phosphate [cytosol]
   Genes: EKAEDLHP_03209 and EKAEDLHP_03208 and EKAEDLHP_03210 and EKAEDLHP_03207 and EKAEDLHP_03206

158. L-methionine S-oxide transport via ABC system (periplasm)
   ATP(4-) [cytosol] + H2O [cytosol] + L-methionine (S)-S-oxide [periplasm] => ADP(3-) [cytosol] + hydron [cytosol] + L-methionine (S)-S-oxide [cytosol] + phosphate [cytosol]

159. isethionate transport via ABC system (periplasm)
   ATP(4-) [cytosol] + H2O [cytosol] + isethionate [periplasm] => ADP(3-) [cytosol] + hydron [cytosol] + isethionate [cytosol] + phosphate [cytosol]
   Genes: (EKAEDLHP_00584 and EKAEDLHP_00583 and EKAEDLHP_00582) or (EKAEDLHP_04478 and EKAEDLHP_04477 and EKAEDLHP_04475)

Subsystem: Transport, Inner Membrane